# Cardiolipin Biosynthesis CL(i-12:0/a-25:0/i-24:0/i-18:0) (SMP0051056, PW051964)

Organism: Homo sapiens
Category: Disease

## Summary
Cardiolipin (CL) is an important component of the inner mitochondrial membrane where it constitutes about 20% of the total lipid composition. It is essential for the optimal function of numerous enzymes that are involved in mitochondrial energy metabolism. (Wikipedia) Cardiolipin biosynthesis occurs mainly in the mitochondria, but there also exists an alternative synthesis route for CDP-diacylglycerol that takes place in the endoplasmic reticulum. This second route may supplement this pathway. All membrane-localized enzymes are coloured dark green in the image. First, dihydroxyacetone phosphate (or glycerone phosphate) from glycolysis is used by the cytosolic enzyme glycerol-3-phosphate dehydrogenase [NAD(+)] to synthesize sn-glycerol 3-phosphate. Second, the mitochondrial outer membrane enzyme glycerol-3-phosphate acyltransferase esterifies an acyl-group to the sn-1 position of sn-glycerol 3-phosphate to form 1-acyl-sn-glycerol 3-phosphate (lysophosphatidic acid or LPA). Third, the enzyme 1-acyl-sn-glycerol-3-phosphate acyltransferase converts LPA into phosphatidic acid (PA or 1,2-diacyl-sn-glycerol 3-phosphate) by esterifying an acyl-group to the sn-2 position of the glycerol backbone. PA is then transferred to the inner mitochondrial membrane to continue cardiolipin synthesis. Fourth, magnesium-dependent phosphatidate cytidylyltransferase catalyzes the conversion of PA into CDP-diacylglycerol. Fifth, CDP-diacylglycerol--glycerol-3-phosphate 3-phosphatidyltransferase synthesizes phosphatidylglycerophosphate (PGP). Sixth, phosphatidylglycerophosphatase and protein-tyrosine phosphatase dephosphorylates PGP to form phosphatidylglycerol (PG). Last, cardiolipin synthase catalyzes the synthesis of cardiolipin by transferring a phosphatidyl group from a second CDP-diacylglycerol to PG. It requires a divalent metal cation cofactor. Newly synthesized cardiolipins undergo remodeling, a process carried out by the enzyme tafazzin. A mutated tafazzin gene disrupts this post-synthetic remodeling and causes Barth syndrome (BTHS), an X-linked human disease (PMID: 16973164). BTHS patients seem to lack acyl specificity and consequently, many potential cardiolipin species can exist (PMID: 16226238).

## Reactions and transport
1. NADH + Dihydroxyacetone phosphate + Hydrogen Ion => NAD + Glycerol 3-phosphate; catalysed by Glycerol-3-phosphate dehydrogenase [NAD(+)], cytoplasmic (GPD1)
2. Isododecanoyl-CoA + Glycerol 3-phosphate => Coenzyme A + LPA(i-12:0/0:0); catalysed by Glycerol-3-phosphate acyltransferase 1, mitochondrial (GPAM)
3. LPA(i-12:0/0:0) + Anteisopentacosanoyl-CoA => Coenzyme A + PA(i-12:0/a-25:0); catalysed by 1-acyl-sn-glycerol-3-phosphate acyltransferase epsilon (AGPAT5)
4. PA(i-12:0/a-25:0) + Cytidine triphosphate => CDP-DG(i-12:0/a-25:0) + Pyrophosphate; catalysed by Phosphatidate cytidylyltransferase 2 (CDS2); EC 2.7.7.41
5. CDP-DG(i-12:0/a-25:0) + Glycerol 3-phosphate => Cytidine monophosphate + PGP(i-12:0/a-25:0); catalysed by CDP-diacylglycerol--glycerol-3-phosphate 3-phosphatidyltransferase, mitochondrial (PGS1); EC 2.7.8.5
6. Water + PGP(i-12:0/a-25:0) => PG(i-12:0/a-25:0) + Phosphate; catalysed by Phosphatidylglycerophosphatase and protein-tyrosine phosphatase 1 (PTPMT1)
7. CDP-DG(i-24:0/i-18:0) + PG(i-12:0/a-25:0) => Cytidine monophosphate + CL(i-12:0/a-25:0/i-24:0/i-18:0); catalysed by Cardiolipin synthase (CRLS1)

## Linked pathways
Glycolysis via Dihydroxyacetone phosphate

## Proteins
Phosphatidate cytidylyltransferase 2 (CDS2, O95674); Cardiolipin synthase (CRLS1, Q9UJA2); CDP-diacylglycerol--glycerol-3-phosphate 3-phosphatidyltransferase, mitochondrial (PGS1, Q32NB8); Glycerol-3-phosphate acyltransferase 1, mitochondrial (GPAM, Q9HCL2); Glycerol-3-phosphate dehydrogenase [NAD(+)], cytoplasmic (GPD1, P21695); Phosphatidylglycerophosphatase and protein-tyrosine phosphatase 1 (PTPMT1, Q8WUK0); 1-acyl-sn-glycerol-3-phosphate acyltransferase epsilon (AGPAT5, Q9NUQ2)

## Metabolites
Anteisopentacosanoyl-CoA; CDP-DG(i-12:0/a-25:0); CDP-DG(i-24:0/i-18:0); CL(i-12:0/a-25:0/i-24:0/i-18:0); Coenzyme A; Cytidine monophosphate; Cytidine triphosphate; Dihydroxyacetone phosphate; Glycerol 3-phosphate; Hydrogen Ion; Isododecanoyl-CoA; LPA(i-12:0/0:0); NAD; NADH; PA(i-12:0/a-25:0); PG(i-12:0/a-25:0); PGP(i-12:0/a-25:0); Phosphate; Pyrophosphate; Water

## References
PMID 16678169, PMID 21173190, PMID 22409430, PMID 18238778, PMID 16460752, PMID 24549054, PMID 7772607, PMID 14702039, PMID 17974005